One subsystem of Block_7_Print_Model (tkn-tub/bioelectrodynamics), a genome-scale metabolic model of Homo sapiens: 7 reactions and 12 genes.
The model file names no subsystems; reactions are grouped by the subsystem or pathway that their identifiers have in BiGG, VMH, KEGG or MetaCyc, so a group may be only a fragment of its pathway.

1. Glutathione Peroxidase, EC 1.11.1.9
   2 Reduced Glutathione + Hydrogen Peroxide -> Glutathione Disulfide (Oxidized Glutathione) + 2 H2O  (cytoplasm)
   Genes: PRDX2 or PRDX1 or GPX2 or GPX1 or GPX4

2. Glutathione Peroxidase, Extracellular, EC 1.11.1.9
   2 Reduced Glutathione + Hydrogen Peroxide -> Glutathione Disulfide (Oxidized Glutathione) + 2 H2O  (extracellular)
   Genes: GPX3 or GPX6 or GPX7 or GPX2 or GPX1

3. Glutathione Transport into Mitochondria
   ATP [cytoplasm] + Reduced Glutathione [cytoplasm] + H2O [cytoplasm] -> ADP [cytoplasm] + Reduced Glutathione [mitochondrion] + H+ [cytoplasm] + Orthophosphate [cytoplasm]

4. Glutathione Peroxidase, Mitochondria, EC 1.11.1.9
   2 Reduced Glutathione + Hydrogen Peroxide -> Glutathione Disulfide (Oxidized Glutathione) + 2 H2O  (mitochondrion)
   Genes: PRDX3 or GPX4 or GPX1

5. (5-L-Glutamyl)-L-Amino-Acid 5-Glutamyltransferase (Cyclizing), EC 2.3.2.4
   Gamma-L-Glutamyl-L-Cysteine -> 5-Oxoprolinate + L-Cysteine  (cytoplasm)
   Genes: GGCT

6. Gamma-Glutamylcyclotransferase, EC 2.3.2.4
   5-L-Glutamyl-L-Alanine [extracellular] -> 5-Oxoprolinate [cytoplasm] + L-Alanine [cytoplasm]
   Genes: GGCT

7. G-Glutamyltransferase, Extracellular, EC 2.3.2.2
   L-Alanine [cytoplasm] + Reduced Glutathione [cytoplasm] -> L-Cysteinylglycine [extracellular] + 5-L-Glutamyl-L-Alanine [extracellular]
   Genes: GGT3P or GGT1

Subsystem: Glutathione metabolism